# Riboflavin metabolism - Halodesulfurarchaeum formicicum HSR6
KEGG pathway hhsr00740
Organism: Halodesulfurarchaeum formicicum HSR6 (Prokaryotes > Archaea > Methanobacteriota > Halodesulfurarchaeum)
Genes are placed on KEGG's reference pathway by orthology. The organism may not use every step.
Class: Metabolism > Metabolism of cofactors and vitamins

[Riboflavin biosynthesis, fungi, GTP => riboflavin/FMN/FAD (module M00911, partly present)]
1. GTP => 2,5-Diamino-6-(5-phospho-D-ribosylamino)pyrimidin-4(3H)-one. Reaction R00425. No gene is listed for this step.
2. 2,5-Diamino-6-(5-phospho-D-ribosylamino)pyrimidin-4(3H)-one => 2,5-Diamino-6-(5-phospho-D-ribitylamino)pyrimidin-4(3H)-one. 2,5-Diamino-6-(5-phospho-D-ribosylamino)pyrimidin-4(3H)-one + NADH + H+ <=> 2,5-Diamino-6-(5-phospho-D-ribitylamino)pyrimidin-4(3H)-one + NAD+ (R09375, EC 1.1.1.302). Catalysed by 2,5-diamino-6-(ribosylamino)-4(3H)-pyrimidinone 5'-phosphate reductase: ribG (HSR6_0767). Alternatively: 2,5-Diamino-6-(5-phospho-D-ribosylamino)pyrimidin-4(3H)-one + NADPH + H+ <=> 2,5-Diamino-6-(5-phospho-D-ribitylamino)pyrimidin-4(3H)-one + NADP+ (R09376, EC 1.1.1.302). Catalysed by 2,5-diamino-6-(ribosylamino)-4(3H)-pyrimidinone 5'-phosphate reductase: ribG.
3. 2,5-Diamino-6-(5-phospho-D-ribitylamino)pyrimidin-4(3H)-one => 5-Amino-6-(5'-phospho-D-ribitylamino)uracil. Reaction R09377. No gene is listed for this step.
4. 5-Amino-6-(5'-phospho-D-ribitylamino)uracil => 5-Amino-6-(1-D-ribitylamino)uracil. Reaction R07280. No gene is listed for this step.
5. New starting compound: D-Ribulose 5-phosphate => L-3,4-Dihydroxybutan-2-one 4-phosphate. D-Ribulose 5-phosphate <=> L-3,4-Dihydroxybutan-2-one 4-phosphate + Formate (R07281, EC 4.1.99.12). Catalysed by 3,4-dihydroxy 2-butanone 4-phosphate synthase: ribB (HSR6_1862).
6. 5-Amino-6-(1-D-ribitylamino)uracil + L-3,4-Dihydroxybutan-2-one 4-phosphate => 6,7-Dimethyl-8-(D-ribityl)lumazine. 5-Amino-6-(1-D-ribitylamino)uracil + L-3,4-Dihydroxybutan-2-one 4-phosphate <=> 6,7-Dimethyl-8-(D-ribityl)lumazine + 2 H2O + Orthophosphate (R04457, EC 2.5.1.78). Catalysed by 6,7-dimethyl-8-ribityllumazine synthase: ribH (HSR6_1222).
7. 6,7-Dimethyl-8-(D-ribityl)lumazine => Riboflavin. 2 6,7-Dimethyl-8-(D-ribityl)lumazine <=> Riboflavin + 5-Amino-6-(1-D-ribitylamino)uracil (R00066, EC 2.5.1.9). Catalysed by riboflavin synthase: ribE (HSR6_1669).
8. Riboflavin => FMN. Reaction R00549. No gene is listed for this step.
9. FMN => FAD. ATP + FMN <=> Diphosphate + FAD (R00161, EC 2.7.7.2). Catalysed by FAD synthetase: ribF (HSR6_1156).

[Further reactions]
GTP => 2-Amino-5-formylamino-6-(5-phospho-D-ribosylamino)pyrimidin-4(3H)-one. GTP + 3 H2O <=> 2-Amino-5-formylamino-6-(5-phospho-D-ribosylamino)pyrimidin-4(3H)-one + 2 Orthophosphate (R07306, EC 3.5.4.29). Catalysed by GTP cyclohydrolase IIa: gch (HSR6_0931).
Riboflavin => FMN. CTP + Riboflavin <=> CDP + FMN (R08574, EC 2.7.1.161). Catalysed by riboflavin kinase, archaea type: rfk (HSR6_1863).
Dimethylallyl phosphate + Reduced FMN => Prenylated FMNH2. Dimethylallyl phosphate + Reduced FMN <=> Prenylated FMNH2 + Orthophosphate (R11225, EC 2.5.1.129). Catalysed by flavin prenyltransferase: ubiX (HSR6_1075).
Dimethylallyl diphosphate => Dimethylallyl phosphate. Dimethylallyl diphosphate + H2O <=> Dimethylallyl phosphate + Orthophosphate (R12896, EC 3.6.1.-). Catalysed by ADP-ribose diphosphatase: nudF (HSR6_1650), nudF2 (HSR6_2028).
